AAA028A23_SEED_model (joshamilton/Hamilton_acI_2017): Purine metabolism
Organism: an organism or community that the file does not name
28 reactions and 12 genes.
The model file names no subsystems; reactions are grouped by the subsystem or pathway that their identifiers have in BiGG, VMH, KEGG or MetaCyc, so a group may be only a fragment of its pathway.

- H+ + Phosphate + Deoxyguanosine <=> Guanine + deoxyribose-1-phosphate in the cytosol_0. Deoxyguanosine:orthophosphate ribosyltransferase (EC 2.4.2.4), encoded by AAA028A23_CDS_1008.
- H+ + Phosphate + Guanosine <=> Ribose 1-phosphate + Guanine in the cytosol_0. guanosine:orthophosphate ribosyltransferase (EC 2.4.2.15), encoded by AAA028A23_CDS_1008.
- H+ + Xanthosine + Phosphate <=> Ribose 1-phosphate + XAN in the cytosol_0. Xanthosine:orthophosphate ribosyltransferase (EC 2.4.2.1), encoded by AAA028A23_CDS_1008.
- H+ + Adenosine + Phosphate <=> Ribose 1-phosphate + Adenine in the cytosol_0. Adenosine:orthophosphate ribosyltransferase (EC 2.4.2.1), encoded by AAA028A23_CDS_1008.
- Adenine + PRPP => AMP + PPi in the cytosol_0. AMP:pyrophosphate phosphoribosyltransferase (EC 2.4.2.7), encoded by AAA028A23_CDS_890.
- Deoxyadenosine + H+ + Phosphate <=> Adenine + deoxyribose-1-phosphate in the cytosol_0. Deoxyadenosine:orthophosphate ribosyltransferase (EC 2.4.2.4), encoded by AAA028A23_CDS_1008.
- H+ + Deoxyinosine + Phosphate <=> HYXN + deoxyribose-1-phosphate in the cytosol_0. Deoxyinosine:orthophosphate ribosyltransferase (EC 2.4.2.4), encoded by AAA028A23_CDS_1008.
- Inosine + H+ + Phosphate <=> Ribose 1-phosphate + HYXN in the cytosol_0. inosine:orthophosphate ribosyltransferase (EC 2.4.2.15), encoded by AAA028A23_CDS_1008.
- Deoxyadenosine + H+ + H2O => NH3 + Deoxyinosine in the cytosol_0. Deoxyadenosine aminohydrolase (EC 3.5.4.4), encoded by AAA028A23_CDS_1013.
- ATP + GTP <=> AMP + Guanosine 5'-triphosphate,3'-diphosphate in the cytosol_0. ATP:GTP 3'-pyrophosphotransferase (EC 2.7.6.5), encoded by AAA028A23_CDS_847.
- dAMP + ATP <=> dADP + ADP in the cytosol_0. ATP:AMP phosphotransferase (EC 2.7.4.3), encoded by AAA028A23_CDS_1059.
- ATP + dADP <=> dATP + ADP in the cytosol_0. ATP:nucleoside-diphosphate phosphatransferase (EC 2.7.4.6), encoded by AAA028A23_CDS_1365.
- ATP + Adenosine <=> AMP + ADP in the cytosol_0. ATP:adenosine 5'-phosphotransferase (EC 2.7.1.20), encoded by AAA028A23_CDS_1144.
- ATP + GMP <=> ADP + GDP in the cytosol_0. ATP:(d)GMP phosphotransferase (EC 2.7.4.8), encoded by AAA028A23_CDS_872.
- SAICAR <=> AICAR + Fumarate in the cytosol_0. 1-(5'-Phosphoribosyl)-5-amino-4-(N-succinocarboxamide)-imidazole (EC 4.3.2.2), encoded by AAA028A23_CDS_1500.
- Adenylosuccinate <=> AMP + Fumarate in the cytosol_0. N6-(1,2-Dicarboxyethyl)AMP AMP-lyase (EC 4.3.2.2), encoded by AAA028A23_CDS_1500.
- H+ + H2O + Adenosine => Inosine + NH3 in the cytosol_0. Adenosine aminohydrolase (EC 3.5.4.4), encoded by AAA028A23_CDS_1013.
- ATP + IDP <=> ITP + ADP in the cytosol_0. ATP:nucleoside-diphosphate phosphatransferase (EC 2.7.4.6), encoded by AAA028A23_CDS_1365.
- IMP + H2O + NAD <=> H+ + XMP + NADH in the cytosol_0. IMP:NAD+ oxidoreductase (EC 1.1.1.205), encoded by AAA028A23_CDS_1477.
- AMP + ATP <=> 2 ADP in the cytosol_0. ATP:AMP phosphotransferase (EC 2.7.4.3), encoded by AAA028A23_CDS_1059.
- 5'-Phosphoribosyl-4-carboxy-5-aminoimidazole + H+ => CO2 + AIR in the cytosol_0. 1-(5-Phospho-D-ribosyl)-5-amino-4-imidazolecarboxylate carboxy-lyase (EC 4.1.1.21), encoded by AAA028A23_CDS_1006.
- IMP + L-Aspartate + GTP => 2 H+ + Phosphate + Adenylosuccinate + GDP in the cytosol_0. IMP:L-aspartate ligase (GDP-forming) (EC 6.3.4.4), encoded by AAA028A23_CDS_1501.
- dGMP + ATP <=> dGDP + ADP in the cytosol_0. ATP:(d)GMP phosphotransferase (EC 2.7.4.8), encoded by AAA028A23_CDS_872.
- ATP + dGDP <=> dGTP + ADP in the cytosol_0. ATP:nucleoside-diphosphate phosphatransferase (EC 2.7.4.6), encoded by AAA028A23_CDS_1365.
- ATP + GDP <=> GTP + ADP in the cytosol_0. ATP:nucleoside-diphosphate phosphatransferase (EC 2.7.4.6), encoded by AAA028A23_CDS_1365.
- ATP + H2O => H+ + Phosphate + ADP in the cytosol_0. ATP phosphohydrolase (protein-secreting) (EC 3.6.3.50), encoded by unknown gene.
- H+ + 5-Hydroxy-2-oxo-4-ureido-2,5-dihydro-1H-imidazole-5-carboxylate => CO2 + (R)-Allantoin in the cytosol_0. rxn04457, encoded by unknown gene.
- H+ + 5-Hydroxy-2-oxo-4-ureido-2,5-dihydro-1H-imidazole-5-carboxylate => Allantoin + CO2 in the cytosol_0. rxn04456 (EC 4.1.1.-), encoded by unknown gene.

Genes: AAA028A23_CDS_1008, AAA028A23_CDS_1013, AAA028A23_CDS_1365, AAA028A23_CDS_847, AAA028A23_CDS_1059, AAA028A23_CDS_1144, AAA028A23_CDS_872, AAA028A23_CDS_1500, AAA028A23_CDS_1477, AAA028A23_CDS_1006, AAA028A23_CDS_890, AAA028A23_CDS_1501